Organism: Homo sapiens
Category: Metabolite Pathway / Metabolic

Description
A triglyceride (TG, triacylglycerol, TAG, or triacylglyceride) is an ester derived from glycerol and three fatty acids. Triglycerides are the main constituents of body fat in humans and other animals, as well as vegetable fat. They are also present in the blood to enable the bidirectional transference of adipose fat and blood glucose from the liver, and are a major component of human skin oils. (Wikipedia) De novo biosynthesis of triglycerides is also known as the phosphatidic acid pathway, and it is mainly associated with the liver and adipose tissue. All membrane-localized enzymes are coloured dark green in the image. First, dihydroxyacetone phosphate (or glycerone phosphate) from glycolysis is used by the cytosolic enzyme glycerol-3-phosphate dehydrogenase [NAD(+)] to synthesize sn-glycerol 3-phosphate. Second, the mitochondrial outer membrane enzyme glycerol-3-phosphate acyltransferase esterifies an acyl-group to the sn-1 position of sn-glycerol 3-phosphate to form 1-acyl-sn-glycerol 3-phosphate (lysophosphatidic acid or LPA). The next three steps are localized to the endoplasmic reticulum membrane. The enzyme 1-acyl-sn-glycerol-3-phosphate acyltransferase converts LPA into phosphatidic acid (1,2-diacyl-sn-glycerol 3-phosphate) by esterifying an acyl-group to the sn-2 position of the glycerol backbone. Next, magnesium-dependent phosphatidate phosphatase catalyzes the conversion of phosphatidic acid into diacylglycerol. Last, the enzyme diacylglycerol O-acyltransferase synthesizes triacylglycerol from diacylglycerol and a fatty acyl-CoA.

Steps
1. NADH + Dihydroxyacetone phosphate + Hydrogen Ion => NAD + Glycerol 3-phosphate; catalyst: Glycerol-3-phosphate dehydrogenase [NAD(+)], cytoplasmic (GPD1)
2. Isoheneicosanoyl-CoA + Glycerol 3-phosphate => Coenzyme A + LPA(i-21:0/0:0); catalyst: Glycerol-3-phosphate acyltransferase 1, mitochondrial (GPAM)
3. Heneicosanoyl-CoA + LPA(i-21:0/0:0) => Coenzyme A + PA(i-21:0/21:0); catalyst: 1-acyl-sn-glycerol-3-phosphate acyltransferase alpha (AGPAT1)
4. PA(i-21:0/21:0) + Water => DG(i-21:0/21:0/0:0) + Phosphate; catalyst: Phosphatidate phosphatase LPIN1 (LPIN1)
5. Palmityl-CoA + DG(i-21:0/21:0/0:0) => Coenzyme A + TG(i-21:0/21:0/16:0); catalyst: Diacylglycerol O-acyltransferase 1 (DGAT1)

Linked pathways
Glycolysis via Dihydroxyacetone phosphate

Proteins
Glycerol-3-phosphate acyltransferase 1, mitochondrial (GPAM, Q9HCL2); Glycerol-3-phosphate dehydrogenase [NAD(+)], cytoplasmic (GPD1, P21695); 1-acyl-sn-glycerol-3-phosphate acyltransferase alpha (AGPAT1, Q99943); Diacylglycerol O-acyltransferase 1 (DGAT1, O75907); Phosphatidate phosphatase LPIN1 (LPIN1, Q14693)

Metabolites
Coenzyme A; DG(i-21:0/21:0/0:0); Dihydroxyacetone phosphate; Glycerol 3-phosphate; Heneicosanoyl-CoA; Hydrogen Ion; Isoheneicosanoyl-CoA; LPA(i-21:0/0:0); NAD; NADH; PA(i-21:0/21:0); Palmityl-CoA; Phosphate; TG(i-21:0/21:0/16:0); Water

References
PMID 18238778, PMID 21873652, PMID 16214399, PMID 8944226, PMID 24549054, PMID 7772607, PMID 14702039, PMID 17974005

Pathway: De Novo Triacylglycerol Biosynthesis TG(i-21:0/21:0/16:0) (SMP0041003, PW041907)